# Valine, leucine and isoleucine degradation - Bradyrhizobium sp. C-145
KEGG pathway braz00280
Organism: Bradyrhizobium sp. C-145 (Prokaryotes > Bacteria > Alphaproteobacteria > Bradyrhizobium)
Genes are placed on KEGG's reference pathway by orthology. The organism may not use every step.
Class: Metabolism > Amino acid metabolism

Leucine degradation, leucine => acetoacetate + acetyl-CoA (module M00036, complete in this genome)
(1) L-Leucine <=> 4-Methyl-2-oxopentanoate. L-Leucine + 2-Oxoglutarate <=> 4-Methyl-2-oxopentanoate + L-Glutamate (R01090, EC 2.6.1.42). Catalysed by branched-chain amino acid aminotransferase: LRP30_31400, LRP30_05450, LRP30_43260.
(2) 4-Methyl-2-oxopentanoate + Enzyme N6-(lipoyl)lysine => [Dihydrolipoyllysine-residue (2-methylpropanoyl)transferase] S-(3-methylbutanoyl)dihydrolipoyllysine. 4-Methyl-2-oxopentanoate + Thiamin diphosphate <=> 3-Methyl-1-hydroxybutyl-ThPP + CO2 (R07601, EC 1.2.4.4). Catalysed by 2-oxoisovalerate dehydrogenase E1 component subunit alpha: LRP30_15350; 2-oxoisovalerate dehydrogenase E1 component subunit beta: LRP30_15345; 2-oxoisovalerate dehydrogenase E1 component: LRP30_31770. Then: 3-Methyl-1-hydroxybutyl-ThPP + Enzyme N6-(lipoyl)lysine <=> [Dihydrolipoyllysine-residue (2-methylpropanoyl)transferase] S-(3-methylbutanoyl)dihydrolipoyllysine + Thiamin diphosphate (R07602, EC 1.2.4.4). Catalysed by 2-oxoisovalerate dehydrogenase E1 component subunit alpha: LRP30_15350; 2-oxoisovalerate dehydrogenase E1 component subunit beta: LRP30_15345; 2-oxoisovalerate dehydrogenase E1 component: LRP30_31770.
(3) [Dihydrolipoyllysine-residue (2-methylpropanoyl)transferase] S-(3-methylbutanoyl)dihydrolipoyllysine => 3-Methylbutanoyl-CoA + Enzyme N6-(dihydrolipoyl)lysine. 3-Methylbutanoyl-CoA + Enzyme N6-(dihydrolipoyl)lysine <=> CoA + [Dihydrolipoyllysine-residue (2-methylpropanoyl)transferase] S-(3-methylbutanoyl)dihydrolipoyllysine (R04097, EC 2.3.1.168). Catalysed by 2-oxoisovalerate dehydrogenase E2 component (dihydrolipoyl transacylase): LRP30_15340.
(4) Enzyme N6-(dihydrolipoyl)lysine => Enzyme N6-(lipoyl)lysine. Enzyme N6-(dihydrolipoyl)lysine + NAD+ <=> Enzyme N6-(lipoyl)lysine + NADH + H+ (R07618, EC 1.8.1.4). Catalysed by dihydrolipoyl dehydrogenase: lpdA (LRP30_00950), lpdA (LRP30_15335), lpdA (LRP30_15820), lpdA (LRP30_21475).
(5) From the product of step 3: 3-Methylbutanoyl-CoA => 3-Methylcrotonyl-CoA. 3-Methylbutanoyl-CoA + FAD <=> 3-Methylcrotonyl-CoA + FADH2 (R04095, EC 1.3.8.4, 1.3.8.7). Catalysed by acyl-CoA dehydrogenase: LRP30_24485, LRP30_01750, LRP30_31720, LRP30_01875, LRP30_36040, LRP30_07920, LRP30_08055, LRP30_09225, LRP30_09300, LRP30_42720, LRP30_42825, LRP30_12555, LRP30_12590, LRP30_12780, LRP30_15040, LRP30_16700, LRP30_17390; isovaleryl-CoA dehydrogenase: LRP30_19595.
(6) 3-Methylcrotonyl-CoA => 3-Methylglutaconyl-CoA. ATP + 3-Methylcrotonyl-CoA + HCO3- <=> ADP + Orthophosphate + 3-Methylglutaconyl-CoA (R04138, EC 6.4.1.4). Catalysed by 3-methylcrotonyl-CoA carboxylase alpha subunit: LRP30_19605; 3-methylcrotonyl-CoA carboxylase beta subunit: LRP30_30565, LRP30_19600.
(7) 3-Methylglutaconyl-CoA <=> (S)-3-Hydroxy-3-methylglutaryl-CoA. (S)-3-Hydroxy-3-methylglutaryl-CoA <=> 3-Methylglutaconyl-CoA + H2O (R02085, EC 4.2.1.18). Catalysed by methylglutaconyl-CoA hydratase: LRP30_42695.
(8) (S)-3-Hydroxy-3-methylglutaryl-CoA => Acetoacetate. (S)-3-Hydroxy-3-methylglutaryl-CoA <=> Acetyl-CoA + Acetoacetate (R01360, EC 4.1.3.4). Catalysed by hydroxymethylglutaryl-CoA lyase: LRP30_11240, LRP30_19610.

Propanoyl-CoA metabolism, propanoyl-CoA => succinyl-CoA (module M00741, complete in this genome)
(1) Propanoyl-CoA => (S)-Methylmalonyl-CoA. ATP + Propanoyl-CoA + HCO3- <=> ADP + Orthophosphate + (S)-Methylmalonyl-CoA (R01859, EC 6.4.1.3). Catalysed by propionyl-CoA carboxylase alpha subunit: LRP30_23770; propionyl-CoA carboxylase beta subunit: LRP30_24155; acetyl-CoA/propionyl-CoA/long-chain acyl-CoA carboxylase, biotin carboxylase, biotin carboxyl carrier protein: LRP30_30555.
(2) (S)-Methylmalonyl-CoA <=> (R)-Methylmalonyl-CoA. (R)-Methylmalonyl-CoA <=> (S)-Methylmalonyl-CoA (R02765, EC 5.1.99.1). Catalysed by methylmalonyl-CoA/ethylmalonyl-CoA epimerase: mce (LRP30_22135).
(3) (R)-Methylmalonyl-CoA <=> Succinyl-CoA (R00833, EC 5.4.99.2). Catalysed by methylmalonyl-CoA mutase: scpA (LRP30_13090), LRP30_13100.

Further reactions
- 3-Methyl-2-oxobutanoic acid + Thiamin diphosphate => 2-Methyl-1-hydroxypropyl-ThPP. 3-Methyl-2-oxobutanoic acid + Thiamin diphosphate <=> 2-Methyl-1-hydroxypropyl-ThPP + CO2 (R07599, EC 1.2.4.4). Catalysed by 2-oxoisovalerate dehydrogenase E1 component subunit alpha: LRP30_15350; 2-oxoisovalerate dehydrogenase E1 component subunit beta: LRP30_15345; 2-oxoisovalerate dehydrogenase E1 component: LRP30_31770.
- 2-Methyl-1-hydroxypropyl-ThPP + Enzyme N6-(lipoyl)lysine <=> [Dihydrolipoyllysine-residue (2-methylpropanoyl)transferase] S-(2-methylpropanoyl)dihydrolipoyllysine + Thiamin diphosphate (R07600, EC 1.2.4.4). Catalysed by 2-oxoisovalerate dehydrogenase E1 component subunit alpha: LRP30_15350; 2-oxoisovalerate dehydrogenase E1 component subunit beta: LRP30_15345; 2-oxoisovalerate dehydrogenase E1 component: LRP30_31770.
- (S)-3-Methyl-2-oxopentanoic acid + Thiamin diphosphate => 2-Methyl-1-hydroxybutyl-ThPP. (S)-3-Methyl-2-oxopentanoic acid + Thiamin diphosphate <=> 2-Methyl-1-hydroxybutyl-ThPP + CO2 (R07603, EC 1.2.4.4). Catalysed by 2-oxoisovalerate dehydrogenase E1 component subunit alpha: LRP30_15350; 2-oxoisovalerate dehydrogenase E1 component subunit beta: LRP30_15345; 2-oxoisovalerate dehydrogenase E1 component: LRP30_31770.
- Enzyme N6-(lipoyl)lysine + 2-Methyl-1-hydroxybutyl-ThPP => [Dihydrolipoyllysine-residue (2-methylpropanoyl)transferase] S-(2-methylbutanoyl)dihydrolipoyllysine + Thiamin diphosphate. 2-Methyl-1-hydroxybutyl-ThPP + Enzyme N6-(lipoyl)lysine <=> [Dihydrolipoyllysine-residue (2-methylpropanoyl)transferase] S-(2-methylbutanoyl)dihydrolipoyllysine + Thiamin diphosphate (R07604, EC 1.2.4.4). Catalysed by 2-oxoisovalerate dehydrogenase E1 component subunit alpha: LRP30_15350; 2-oxoisovalerate dehydrogenase E1 component subunit beta: LRP30_15345; 2-oxoisovalerate dehydrogenase E1 component: LRP30_31770.
- [Dihydrolipoyllysine-residue (2-methylpropanoyl)transferase] S-(2-methylbutanoyl)dihydrolipoyllysine => (S)-2-Methylbutanoyl-CoA + Enzyme N6-(dihydrolipoyl)lysine. (S)-2-Methylbutanoyl-CoA + Enzyme N6-(dihydrolipoyl)lysine <=> CoA + [Dihydrolipoyllysine-residue (2-methylpropanoyl)transferase] S-(2-methylbutanoyl)dihydrolipoyllysine (R03174, EC 2.3.1.168). Catalysed by 2-oxoisovalerate dehydrogenase E2 component (dihydrolipoyl transacylase): LRP30_15340.
- (S)-2-Methylbutanoyl-CoA => 2-Methylbut-2-enoyl-CoA. (S)-2-Methylbutanoyl-CoA + Acceptor <=> 2-Methylbut-2-enoyl-CoA + Reduced acceptor (R03172, EC 1.3.8.7). Catalysed by acyl-CoA dehydrogenase: LRP30_24485, LRP30_01750, LRP30_31720, LRP30_01875, LRP30_36040, LRP30_07920, LRP30_08055, LRP30_09225, LRP30_09300, LRP30_42720, LRP30_42825, LRP30_12555, LRP30_12590, LRP30_12780, LRP30_15040, LRP30_16700, LRP30_17390.
- 2-Methylbut-2-enoyl-CoA => (2S,3S)-3-Hydroxy-2-methylbutanoyl-CoA. (2S,3S)-3-Hydroxy-2-methylbutanoyl-CoA <=> 2-Methylbut-2-enoyl-CoA + H2O (R04204, EC 4.2.1.17). Catalysed by enoyl-CoA hydratase: LRP30_13000; 3-hydroxyacyl-CoA dehydrogenase / enoyl-CoA hydratase / 3-hydroxybutyryl-CoA epimerase: LRP30_40250, LRP30_09965.
- (2S,3S)-3-Hydroxy-2-methylbutanoyl-CoA <=> 2-Methylacetoacetyl-CoA. (2S,3S)-3-Hydroxy-2-methylbutanoyl-CoA + NAD+ <=> 2-Methylacetoacetyl-CoA + NADH + H+ (R04203, EC 1.1.1.35). Catalysed by 3-hydroxyacyl-CoA dehydrogenase / enoyl-CoA hydratase / 3-hydroxybutyryl-CoA epimerase: LRP30_40250, LRP30_09965.
- Acetyl-CoA <=> Acetoacetyl-CoA. 2 Acetyl-CoA <=> CoA + Acetoacetyl-CoA (R00238, EC 2.3.1.9). Catalysed by acetyl-CoA C-acetyltransferase: LRP30_24080, LRP30_28480, LRP30_28985, LRP30_04185, LRP30_05745, LRP30_39290, LRP30_40255, LRP30_09960, LRP30_41180, LRP30_41625, LRP30_12540, LRP30_43245, LRP30_15830, LRP30_16955, LRP30_17100.
- [Dihydrolipoyllysine-residue (2-methylpropanoyl)transferase] S-(2-methylpropanoyl)dihydrolipoyllysine => 2-Methylpropanoyl-CoA + Enzyme N6-(dihydrolipoyl)lysine. 2-Methylpropanoyl-CoA + Enzyme N6-(dihydrolipoyl)lysine <=> CoA + [Dihydrolipoyllysine-residue (2-methylpropanoyl)transferase] S-(2-methylpropanoyl)dihydrolipoyllysine (R02662, EC 2.3.1.168). Catalysed by 2-oxoisovalerate dehydrogenase E2 component (dihydrolipoyl transacylase): LRP30_15340.
- 2-Methylpropanoyl-CoA => 2-Methylprop-2-enoyl-CoA. 2-Methylpropanoyl-CoA + Acceptor <=> 2-Methylprop-2-enoyl-CoA + Reduced acceptor (R02661, EC 1.3.8.7). Catalysed by acyl-CoA dehydrogenase: LRP30_24485, LRP30_01750, LRP30_31720, LRP30_01875, LRP30_36040, LRP30_07920, LRP30_08055, LRP30_09225, LRP30_09300, LRP30_42720, LRP30_42825, LRP30_12555, LRP30_12590, LRP30_12780, LRP30_15040, LRP30_16700, LRP30_17390.
- 2-Methylprop-2-enoyl-CoA => (S)-3-Hydroxyisobutyryl-CoA. 2-Methylprop-2-enoyl-CoA + H2O <=> (S)-3-Hydroxyisobutyryl-CoA (R04224, EC 4.2.1.17). Catalysed by enoyl-CoA hydratase: LRP30_13000; 3-hydroxyacyl-CoA dehydrogenase / enoyl-CoA hydratase / 3-hydroxybutyryl-CoA epimerase: LRP30_40250, LRP30_09965.
- (S)-3-Hydroxyisobutyrate <=> (S)-Methylmalonate semialdehyde. (S)-3-Hydroxyisobutyrate + NAD+ <=> (S)-Methylmalonate semialdehyde + NADH + H+ (R05066, EC 1.1.1.31). Catalysed by 3-hydroxyisobutyrate dehydrogenase: LRP30_16175, mmsB (LRP30_17140), LRP30_18985.
- (S)-Methylmalonate semialdehyde => Methylmalonate. (S)-Methylmalonate semialdehyde + NAD+ + H2O <=> Methylmalonate + NADH + H+ (R03869, EC 1.2.1.3). Catalysed by aldehyde dehydrogenase (NAD+): LRP30_34365, LRP30_04780, LRP30_11995, LRP30_15380, LRP30_15780.
- Methylmalonate => (R)-Methylmalonyl-CoA. Methylmalonate + CoA + ATP <=> (R)-Methylmalonyl-CoA + AMP + Diphosphate (R03383, EC 6.2.1.-). Catalysed by malonyl-CoA/methylmalonyl-CoA synthetase: LRP30_28950, LRP30_00635.
- 3-Methylcrotonyl-CoA <=> 3-Hydroxyisovaleryl-CoA. 3-Hydroxyisovaleryl-CoA <=> 3-Methylcrotonyl-CoA + H2O (R04137, EC 4.2.1.17). Catalysed by enoyl-CoA hydratase: LRP30_13000; 3-hydroxyacyl-CoA dehydrogenase / enoyl-CoA hydratase / 3-hydroxybutyryl-CoA epimerase: LRP30_40250, LRP30_09965.
- Acetoacetate <=> Acetoacetyl-CoA. Succinyl-CoA + Acetoacetate <=> Succinate + Acetoacetyl-CoA (R00410, EC 2.8.3.5). Catalysed by 3-oxoacid CoA-transferase subunit A: LRP30_38070; 3-oxoacid CoA-transferase subunit B: LRP30_38065.
- L-Valine <=> 3-Methyl-2-oxobutanoic acid. L-Valine + 2-Oxoglutarate <=> 3-Methyl-2-oxobutanoic acid + L-Glutamate (R01214, EC 2.6.1.42). Catalysed by branched-chain amino acid aminotransferase: LRP30_31400, LRP30_05450, LRP30_43260.
- 2-Methyl-3-oxopropanoate => Propanoyl-CoA. 2-Methyl-3-oxopropanoate + CoA + NAD+ <=> Propanoyl-CoA + CO2 + NADH + H+ (R00922, EC 1.2.1.27). Catalysed by malonate-semialdehyde dehydrogenase (acetylating) / methylmalonate-semialdehyde dehydrogenase: LRP30_41130, LRP30_41210, LRP30_17125.
- L-Isoleucine <=> (S)-3-Methyl-2-oxopentanoic acid. L-Isoleucine + 2-Oxoglutarate <=> (S)-3-Methyl-2-oxopentanoic acid + L-Glutamate (R02199, EC 2.6.1.42). Catalysed by branched-chain amino acid aminotransferase: LRP30_31400, LRP30_05450, LRP30_43260.
- L-3-Aminoisobutanoate <=> (S)-Methylmalonate semialdehyde. L-Alanine + (S)-Methylmalonate semialdehyde <=> Pyruvate + L-3-Aminoisobutanoate (R04187, EC 2.6.1.18). Catalysed by beta-alanine--pyruvate transaminase: LRP30_08420.

Modules complete in this genome
- Leucine degradation, leucine => acetoacetate + acetyl-CoA (M00036)
- Propanoyl-CoA metabolism, propanoyl-CoA => succinyl-CoA (M00741)
